One subsystem of The Consensus Genome-Scale Metabolic Model of Yeast (hongzhonglu/digital_cell_course), a genome-scale metabolic model of Saccharomyces cerevisiae S288C: 10 reactions and 7 genes.

reaction | equation | compartment | EC | gene rule | PMID
ATP phosphoribosyltransferase | ATP + PRPP → 5-phosphoribosyl-ATP + diphosphate | cytoplasm | 2.4.2.17 | HIS1 | -
phosphoribosyl-ATP pyrophosphatase | 5-phosphoribosyl-ATP + H2O → 1-(5-phosphoribosyl)-5'-AMP + diphosphate + H+ | cytoplasm | 1.1.1.23, 3.5.4.19, 3.6.1.31 | HIS4 | -
phosphoribosyl-AMP cyclohydrolase | 1-(5-phosphoribosyl)-5'-AMP + H2O → 1-(5-phospho-D-ribosyl)-5-[(5-phospho-D-ribosylamino)methylideneamino]imidazole-4-carboxamide | cytoplasm | 1.1.1.23, 3.5.4.19, 3.6.1.31 | HIS4 | 7049842
1-(5-phosphoribosyl)-5-[(5-phosphoribosylamino)methylideneamino)imidazole-4-carboxamide isomerase | 1-(5-phospho-D-ribosyl)-5-[(5-phospho-D-ribosylamino)methylideneamino]imidazole-4-carboxamide → 5-[(5-phospho-1-deoxy-D-ribulos-1-ylamino)methylideneamino]-1-(5-phospho-D-ribosyl)imidazole-4-carboxamide | cytoplasm | 5.3.1.16 | HIS6 | -
Imidazole-glycerol-3-phosphate synthase | 5-[(5-phospho-1-deoxy-D-ribulos-1-ylamino)methylideneamino]-1-(5-phospho-D-ribosyl)imidazole-4-carboxamide + L-glutamine → AICAR + D-erythro-1-(imidazol-4-yl)glycerol 3-phosphate + H+ + L-glutamate | cytoplasm | 2.4.2.-, 4.1.3.- | HIS7 | -
imidazoleglycerol-phosphate dehydratase | D-erythro-1-(imidazol-4-yl)glycerol 3-phosphate → 3-(imidazol-4-yl)-2-oxopropyl dihydrogen phosphate + H2O | cytoplasm | 4.2.1.19 | HIS3 | -
histidinol-phosphate transaminase | 3-(imidazol-4-yl)-2-oxopropyl dihydrogen phosphate + L-glutamate → 2-oxoglutarate + L-histidinol phosphate | cytoplasm | 2.6.1.9 | HIS5 | -
histidinol-phosphatase | H2O + L-histidinol phosphate → L-histidinol + phosphate | cytoplasm | 3.1.3.15 | HIS2 | -
histidinol dehydrogenase | H2O + L-histidinol + 2 NAD → 3 H+ + L-histidine + 2 NADH | cytoplasm | 1.1.1.23, 3.5.4.19, 3.6.1.31 | HIS4 | -
raffinose invertase | H2O + raffinose → D-fructose + melibiose | extracellular | - | - | 4967422

Genes: HIS6, HIS1, HIS4, HIS2, HIS5, HIS7, HIS3

Subsystem: Histidine metabolism